# Cardiolipin Biosynthesis CL(12:0/18:0/i-19:0/a-21:0) (SMP0265593)

Organism: Mus musculus
Category: Metabolite Pathway / Metabolic

## Summary
Cardiolipin (CL) is an important component of the inner mitochondrial membrane where it constitutes about 20% of the total lipid composition. It is essential for the optimal function of numerous enzymes that are involved in mitochondrial energy metabolism (Wikipedia). Cardiolipin biosynthesis occurs mainly in the mitochondria, but there also exists an alternative synthesis route for CDP-diacylglycerol that takes place in the endoplasmic reticulum. This second route may supplement this pathway. All membrane-localized enzymes are coloured dark green in the image. First, dihydroxyacetone phosphate (or glycerone phosphate) from glycolysis is used by the cytosolic enzyme glycerol-3-phosphate dehydrogenase [NAD(+)] to synthesize sn-glycerol 3-phosphate. Second, the mitochondrial outer membrane enzyme glycerol-3-phosphate acyltransferase esterifies an acyl-group to the sn-1 position of sn-glycerol 3-phosphate to form 1-acyl-sn-glycerol 3-phosphate (lysophosphatidic acid or LPA). Third, the enzyme 1-acyl-sn-glycerol-3-phosphate acyltransferase converts LPA into phosphatidic acid (PA or 1,2-diacyl-sn-glycerol 3-phosphate) by esterifying an acyl-group to the sn-2 position of the glycerol backbone. PA is then transferred to the inner mitochondrial membrane to continue cardiolipin synthesis. Fourth, magnesium-dependent phosphatidate cytidylyltransferase catalyzes the conversion of PA into CDP-diacylglycerol. Fifth, CDP-diacylglycerol--glycerol-3-phosphate 3-phosphatidyltransferase synthesizes phosphatidylglycerophosphate (PGP). Sixth, phosphatidylglycerophosphatase and protein-tyrosine phosphatase dephosphorylates PGP to form phosphatidylglycerol (PG). Last, cardiolipin synthase catalyzes the synthesis of cardiolipin by transferring a phosphatidyl group from a second CDP-diacylglycerol to PG. It requires a divalent metal cation cofactor.

## References
PMID 3027100, PMID 3755721, PMID 3015943, PMID 1721057, PMID 16682971, PMID 16141072